factor 420 biosynthesis II (mycobacteria) in an organism or community that the file does not name
Subsystem of VYCS01-draft (chinnyy/Gapseq_sponge_MAGs), a genome-scale metabolic model of an organism or community that the file does not name. It holds 5 reactions and 5 genes.

reaction | equation | compartment | EC | gene rule | PMID
5,10-Methylenetetrahydromethanopterin:coenzyme-F420 oxidoreductase | H+ + Coenzyme F420 + 5,10-Methylenetetrahydromethanopterin <=> Reduced coenzyme F420 + 5,10-Methenyltetrahydromethanopterin | cytosol | 1.5.98.1 | - | -
4-hydroxyphenylpyruvate:5-amino-6-(D-ribitylamino)uracil 4-hydroxybenzyltransferase | H2O + p-hydroxyphenylpyruvate + 2 S-Adenosyl-L-methionine + 4--1-D-Ribitylamino-5-aminouracil => 2 H+ + NH3 + 2 L-Methionine + 2 5'-Deoxyadenosine + Oxalate + 7,8-didemethyl-8-hydroxy-5-deazariboflavin | cytosol | 2.5.1.147, 2.5.1.77, 4.3.1.32 | contig_1_1327319_1326786 and (contig_1_1091151_1092233 or contig_1_1092791_1093471 or contig_1_982743_983477) | -
(2S)-lactyl-2-diphospho-5'-guanosine:7,8-didemethyl-8-hydroxy-5-deazariboflavin lactylphosphotransferase | 7,8-didemethyl-8-hydroxy-5-deazariboflavin + lactyl-(2)-diphospho-(5')-guanosine => H+ + GMP + 10-[(2S,3S,4R)-5-{[(1S)-1-carboxylatoethyl phosphonato]oxy}-2,3,4-trihydroxypentyl]-8-hydroxy- 2,4-dioxo-2H,3H,4H,10H-pyrimido[4,5-b]quinolin-3-ide | cytosol | 2.7.8.28 | contig_1_1342462_1341656 | -
rxn42355_c0 | L-Tyrosine + S-Adenosyl-L-methionine + 4--1-D-Ribitylamino-5-aminouracil => 2 H+ + L-Methionine + 5'-Deoxyadenosine + 1-({5-amino-5-[(4-hydroxyphenyl)methyl]-2,6-dioxo-1,2,5,6-tetrahydropyrimidin-4-yl}amino)-1-deoxy-D-ribitol + Iminoglycine | cytosol | 2.5.1.147, 2.5.1.77, 4.3.1.32 | contig_1_1327319_1326786 and (contig_1_1091151_1092233 or contig_1_1092791_1093471 or contig_1_982743_983477) | -
rxn43368_c0 | S-Adenosyl-L-methionine + 1-({5-amino-5-[(4-hydroxyphenyl)methyl]-2,6-dioxo-1,2,5,6-tetrahydropyrimidin-4-yl}amino)-1-deoxy-D-ribitol => NH3 + L-Methionine + 5'-Deoxyadenosine + 7,8-didemethyl-8-hydroxy-5-deazariboflavin | cytosol | 2.5.1.147, 2.5.1.77, 4.3.1.32 | contig_1_1327319_1326786 and (contig_1_1091151_1092233 or contig_1_1092791_1093471 or contig_1_982743_983477) | -

Genes: contig_1_1327319_1326786, contig_1_1091151_1092233, contig_1_1092791_1093471, contig_1_982743_983477, contig_1_1342462_1341656